Phosphatidylcholine Biosynthesis PC(15:0/20:4(8Z,11Z,14Z,17Z)) (SMP0014292, PW015163)

Organism: Homo sapiens
Category: Metabolite Pathway / Metabolic

Description:
Phosphatidylcholines (PC) are a class of phospholipids that incorporate a phosphocholine headgroup into a diacylglycerol backbone. They are the most abundant phospholipid in eukaryotic cell membranes and has both structural and signalling roles. In eukaryotes, there exist two phosphatidylcholine biosynthesis pathways: the Kennedy pathway and the methylation pathway. The Kennedy pathway begins with the direct phosphorylation of free choline into phosphocholine followed by conversion into CDP-choline and subsequently phosphatidylcholine. It is the major synthesis route in animals. The methylation pathway involves the 3 successive methylations of phosphatidylethanolamine to form phosphatidylcholine. The first reaction of the Kennedy pathway involves the cytosol-localized enzyme choline/ethanolamine kinase catalyzing the conversion of choline into phosphocholine. Second, choline-phosphate cytidylyltransferase, localized to the endoplasmic reticulum membrane, catalyzes the conversion of phosphocholine to CDP-choline. Last, choline/ethanolaminephosphotransferase catalyzes phosphatidylcholine biosynthesis from CDP-choline. It requires either magnesium or manganese ions as cofactors. A parallel Kennedy pathway forms phosphatidylethanolamine from ethanolamine - the only difference being a different enzyme, ethanolamine-phosphate cytidylyltransferase, catalyzing the second step. Phosphatidylethanolamine is also synthesized from phosphatidylserine in the mitochondrial membrane by phosphatidylserine decarboxylase. Phosphatidylethanolamine funnels into the methylation pathway in which phosphatidylethanolamine N-methyltransferase (PEMT) then catalyzes three sequential N-methylation steps to convert phosphatidylethanolamine to phosphatidylcholine. PEMT uses S-adenosyl-L-methionine as a methyl donor.

Steps:
1. Ethanolamine + Adenosine triphosphate => Adenosine diphosphate + Hydrogen Ion + O-Phosphoethanolamine; catalyst: Choline kinase alpha (CHKA); EC 2.7.1.82
2. Cytidine triphosphate + O-Phosphoethanolamine => CDP-Ethanolamine + Pyrophosphate; catalyst: Ethanolamine-phosphate cytidylyltransferase (PCYT2); EC 2.7.7.14
3. DG(15:0/20:4(8Z,11Z,14Z,17Z)/0:0) + CDP-Ethanolamine => Cytidine monophosphate + PE(15:0/20:4(8Z,11Z,14Z,17Z)); catalyst: Choline/ethanolaminephosphotransferase 1 (CEPT1)
4. PE(15:0/20:4(8Z,11Z,14Z,17Z)) + S-Adenosylmethionine => PE-NMe(15:0/20:4(8Z,11Z,14Z,17Z)) + S-Adenosylhomocysteine; catalyst: Phosphatidylethanolamine N-methyltransferase (PEMT)
5. PE-NMe(15:0/20:4(8Z,11Z,14Z,17Z)) + S-Adenosylmethionine => S-Adenosylhomocysteine + PE-NMe2(15:0/20:4(8Z,11Z,14Z,17Z)); catalyst: Phosphatidylethanolamine N-methyltransferase (PEMT); EC 2.1.1.71
6. PE-NMe2(15:0/20:4(8Z,11Z,14Z,17Z)) + S-Adenosylmethionine => S-Adenosylhomocysteine + PC(15:0/20:4(8Z,11Z,14Z,17Z)); catalyst: Phosphatidylethanolamine N-methyltransferase (PEMT); EC 2.1.1.71
7. Choline + Adenosine triphosphate => Adenosine diphosphate + Phosphorylcholine; catalyst: Choline kinase alpha (CHKA)
8. Cytidine triphosphate + Phosphorylcholine => CDP-Choline + Pyrophosphate; catalyst: Choline-phosphate cytidylyltransferase A (PCYT1A); EC 2.7.7.15
9. DG(15:0/20:4(8Z,11Z,14Z,17Z)/0:0) + CDP-Choline => Cytidine monophosphate + PC(15:0/20:4(8Z,11Z,14Z,17Z)) + Hydrogen Ion; catalyst: Choline/ethanolaminephosphotransferase 1 (CEPT1)
10. PS(15:0/20:4(8Z,11Z,14Z,17Z)) => Carbon dioxide + PE(15:0/20:4(8Z,11Z,14Z,17Z)); catalyst: Phosphatidylserine decarboxylase proenzyme (PISD)

Proteins:
Phosphatidylethanolamine N-methyltransferase (PEMT, Q9UBM1); Phosphatidylserine decarboxylase proenzyme (PISD, Q9UG56); Ethanolamine-phosphate cytidylyltransferase (PCYT2, Q99447); Choline/ethanolaminephosphotransferase 1 (CEPT1, Q9Y6K0); Choline kinase alpha (CHKA, P35790); Choline-phosphate cytidylyltransferase A (PCYT1A, P49585)

Metabolites:
Adenosine diphosphate; Adenosine triphosphate; CDP-Choline; CDP-Ethanolamine; Carbon dioxide; Choline; Cytidine monophosphate; Cytidine triphosphate; DG(15:0/20:4(8Z,11Z,14Z,17Z)/0:0); Ethanolamine; Hydrogen Ion; O-Phosphoethanolamine; PC(15:0/20:4(8Z,11Z,14Z,17Z)); PE(15:0/20:4(8Z,11Z,14Z,17Z)); PE-NMe(15:0/20:4(8Z,11Z,14Z,17Z)); PE-NMe2(15:0/20:4(8Z,11Z,14Z,17Z)); PS(15:0/20:4(8Z,11Z,14Z,17Z)); Phosphorylcholine; Pyrophosphate; S-Adenosylhomocysteine; S-Adenosylmethionine

References:
PMID 19915674, PMID 22791820, PMID 10893425, PMID 24387990, PMID 24387991, PMID 7918629, PMID 9083101, PMID 14702039